Cardiolipin Biosynthesis CL(14:0/18:1(9Z)/14:0/20:5(5Z,8Z,11Z,14Z,17Z)) (SMP0200871)

Organism: Homo sapiens
Category: Metabolic

Summary
Cardiolipin (CL) is an important component of the inner mitochondrial membrane where it constitutes about 20% of the total lipid composition. It is essential for the optimal function of numerous enzymes that are involved in mitochondrial energy metabolism (Wikipedia). Cardiolipin biosynthesis occurs mainly in the mitochondria, but there also exists an alternative synthesis route for CDP-diacylglycerol that takes place in the endoplasmic reticulum. This second route may supplement this pathway. All membrane-localized enzymes are coloured dark green in the image. First, dihydroxyacetone phosphate (or glycerone phosphate) from glycolysis is used by the cytosolic enzyme glycerol-3-phosphate dehydrogenase [NAD(+)] to synthesize sn-glycerol 3-phosphate. Second, the mitochondrial outer membrane enzyme glycerol-3-phosphate acyltransferase esterifies an acyl-group to the sn-1 position of sn-glycerol 3-phosphate to form 1-acyl-sn-glycerol 3-phosphate (lysophosphatidic acid or LPA). Third, the enzyme 1-acyl-sn-glycerol-3-phosphate acyltransferase converts LPA into phosphatidic acid (PA or 1,2-diacyl-sn-glycerol 3-phosphate) by esterifying an acyl-group to the sn-2 position of the glycerol backbone. PA is then transferred to the inner mitochondrial membrane to continue cardiolipin synthesis. Fourth, magnesium-dependent phosphatidate cytidylyltransferase catalyzes the conversion of PA into CDP-diacylglycerol. Fifth, CDP-diacylglycerol--glycerol-3-phosphate 3-phosphatidyltransferase synthesizes phosphatidylglycerophosphate (PGP). Sixth, phosphatidylglycerophosphatase and protein-tyrosine phosphatase dephosphorylates PGP to form phosphatidylglycerol (PG). Last, cardiolipin synthase catalyzes the synthesis of cardiolipin by transferring a phosphatidyl group from a second CDP-diacylglycerol to PG. It requires a divalent metal cation cofactor.

Reactions among these elements
1. Dihydroxyacetone phosphate + NADH => Glycerol 3-phosphate + NAD; catalysed by Glycerol-3-phosphate dehydrogenase [NAD(+)], cytoplasmic (GPD1)
2. CDP-DG(14:0/18:1(9Z)) + Glycerol 3-phosphate => PGP(14:0/18:1(9Z)) + Cytidine monophosphate; catalysed by CDP-diacylglycerol--glycerol-3-phosphate 3-phosphatidyltransferase, mitochondrial
3. Tetradecanoyl-CoA  + Glycerol 3-phosphate => Coenzyme A + LysoPA(14:0/0:0); catalysed by Glycerol-3-phosphate acyltransferase (GPAM), glycerol-3-phosphate acyltransferase
4. LysoPA(14:0/0:0) + Oleoyl-CoA => Coenzyme A + PA(14:0/18:1(9Z)); catalysed by 1-Acyl-sn-glycerol-3-phosphate acyltransferase epsilon

Proteins
Glycerol-3-phosphate dehydrogenase [NAD(+)], cytoplasmic (GPD1, P21695); 1-Acyl-sn-glycerol-3-phosphate acyltransferase epsilon (AGPAT5, Q9NUQ2); Phosphatidate cytidylyltransferase 2 (CDS2, O95674); CDP-diacylglycerol--glycerol-3-phosphate 3-phosphatidyltransferase, mitochondrial (PGS1, Q32NB8); Phosphatidylglycerophosphatase and protein-tyrosine phosphatase 1 (PTPMT1, Q8WUK0); Cardiolipin synthase (CRLS1, Q9UJA2); Glycerol-3-phosphate acyltransferase

Genes in the diagram
GPAM

Metabolites
CDP-DG(14:0/18:1(9Z)); CDP-DG(14:0/20:5(5Z,8Z,11Z,14Z,17Z)); Coenzyme A; Cytidine monophosphate; Cytidine triphosphate; Dihydroxyacetone phosphate; Glycerol 3-phosphate; Hydrogen Ion; LysoPA(14:0/0:0); NAD; NADH; Oleoyl-CoA; PA(14:0/18:1(9Z)); PG(16:0/16:0); PGP(14:0/18:1(9Z)); Phosphate; Pyrophosphate; Tetradecanoyl-CoA ; Water

References
PMID 16678169, PMID 21173190, PMID 22409430, PMID 16460752, PMID 24549054, PMID 7772607, PMID 14702039, PMID 17974005